Amino Acid Metabolism in an organism or community that the file does not name
Subsystem of NT5072 (franciscozorrilla/melanie_screen_GEMs), a genome-scale metabolic model of an organism or community that the file does not name. It holds 5 reactions and 3 genes.
The model file names no subsystems; reactions are grouped by the subsystem or pathway that their identifiers have in BiGG, VMH, KEGG or MetaCyc, so a group may be only a fragment of its pathway.

- L-Alanine + H2O + NAD+ -> H+ + NADH + Ammonium + Pyruvate in the cytosol. L-alanine dehydrogenase (EC 1.4.1.1), encoded by NZ_JVGP01000033_1_172.
- LL-2,6-Diaminoheptanedioate + 2-Oxoglutarate -> L-Glutamate + H+ + H2O + 2,3,4,5-Tetrahydrodipicolinate in the cytosol. LL-diaminopimelate aminotransferase (EC 2.6.1.83), no gene assigned.
- N2-Acetyl-L-ornithine + L-Glutamate <-> N-Acetyl-L-glutamate + Ornithine in the cytosol. Ornithine transacetylase (EC 2.3.1.35), encoded by NZ_JVGP01000033_1_50.
- ATP + CoA + 4-Hydroxyphenylacetate -> AMP + Diphosphate + 4 Hydroxyphenylacetyl CoA C29H42N7O18P3S in the cytosol. Phenylacetate-CoA ligase (hydroxyphenylacetate) (EC 6.2.1.-), encoded by NZ_JVGP01000037_1_111.
- Glyceraldehyde 3-phosphate + L-Glutamine + Alpha-D-Ribose 5-phosphate -> L-Glutamate + H+ + 3 H2O + Phosphate + Pyridoxal 5'-phosphate in the cytosol. Pyridoxal-5-phosphate synthase, no gene assigned.

Genes: NZ_JVGP01000033_1_172, NZ_JVGP01000033_1_50, NZ_JVGP01000037_1_111